Pentose and glucuronate interconversions in Limosilactobacillus fermentum
Subsystem of Lactobacillus fermentum strain HFB3 (Tjmoutinho/Lactobacillus), a genome-scale metabolic model of Limosilactobacillus fermentum. It holds 11 reactions and 17 genes.
The model file names no subsystems; reactions are grouped by the subsystem or pathway that their identifiers have in BiGG, VMH, KEGG or MetaCyc, so a group may be only a fragment of its pathway.

1. ATP:D-ribulose 5-phosphotransferase (rxn01114_c), EC 2.7.1.16, 2.7.1.47
   ATP + D-Ribulose ⇌ ADP + H+ + D-Ribulose5-phosphate  (cytosol)
   Genes: (1613__SBML_DOTSBML_DOT__peg.1754 or 1613__SBML_DOTSBML_DOT__peg.1755) or 1613__SBML_DOTSBML_DOT__peg.847

2. D-xylose aldose-ketose-isomerase (rxn01044_c), EC 5.3.1.5
   Xylose ⇌ D-Lyxulose  (cytosol)
   Genes: 1613__SBML_DOTSBML_DOT__peg.2325 or (1613__SBML_DOTSBML_DOT__peg.1547 or 1613__SBML_DOTSBML_DOT__peg.1548 or 1613__SBML_DOTSBML_DOT__peg.2335)

3. ATP:D-xylulose 5-phosphotransferase (rxn01199_c), EC 2.7.1.17
   ATP + D-Lyxulose ⇌ ADP + H+ + D-Xylulose5-phosphate  (cytosol)
   Genes: 1613__SBML_DOTSBML_DOT__peg.2326 or 1613__SBML_DOTSBML_DOT__peg.2327

4. L-ribulose-5-phosphate 4-epimerase (rxn04082_c), EC 5.1.3.4
   L-ribulose-5-phosphate ⇌ D-Xylulose5-phosphate  (cytosol)
   Genes: 1613__SBML_DOTSBML_DOT__peg.1756

5. UTP:alpha-D-glucose-1-phosphate uridylyltransferase (rxn00213_c), EC 2.7.7.9
   UTP + Glucose-1-phosphate ⇌ PPi + UDP-glucose  (cytosol)
   Genes: 1613__SBML_DOTSBML_DOT__peg.2236

6. 2-Dehydro-3-deoxy-D-gluconate:NAD+ 5-oxidoreductase (rxn01124_c), EC 1.1.1.125, 1.1.1.127
   NAD + 2-keto-3-deoxygluconate ⇌ NADH + H+ + 2,5-Diketo-3-deoxy-D-gluconate  (cytosol)
   Genes: 1613__SBML_DOTSBML_DOT__peg.1199 or 1613__SBML_DOTSBML_DOT__peg.1199

7. L-Arabitol:NADP+ 1-oxidoreductase (rxn01291_c), EC 1.1.1.21
   NADP + L-Lyxitol ⇌ NADPH + H+ + L-Arabinose  (cytosol)
   Genes: 1613__SBML_DOTSBML_DOT__peg.645

8. L-Arabinose aldose-ketose-isomerase (rxn01292_c), EC 5.3.1.4
   L-Arabinose ⇌ L-Ribulose  (cytosol)
   Genes: 1613__SBML_DOTSBML_DOT__peg.1759 or 1613__SBML_DOTSBML_DOT__peg.2305

9. ATP:L-ribulose 5-phosphotransferase (rxn01763_c), EC 2.7.1.16
   ATP + L-Ribulose ⇌ ADP + H+ + L-ribulose-5-phosphate  (cytosol)
   Genes: 1613__SBML_DOTSBML_DOT__peg.1754 or 1613__SBML_DOTSBML_DOT__peg.1755

10. L-ribulose-5-phosphate 3-epimerase (rxn02321_c), EC 5.-.-.-, 5.1.3.1, 5.1.3.22
   L-ribulose-5-phosphate ⇌ L-Xylulose 5-phosphate  (cytosol)
   Genes: 1613__SBML_DOTSBML_DOT__peg.1579

11. L-xylulose 1-phosphate glycolaldehyde-lyase (glycerone-phosphate-forming) (rxn01308_c), EC 4.1.2.19
   L-Xylulose 1-phosphate ⇌ Glycerone-phosphate + Glycolaldehyde  (cytosol)
   Genes: 1613__SBML_DOTSBML_DOT__peg.1180

Genes: 1613__SBML_DOTSBML_DOT__peg.2326, 1613__SBML_DOTSBML_DOT__peg.2327, 1613__SBML_DOTSBML_DOT__peg.1756, 1613__SBML_DOTSBML_DOT__peg.1754, 1613__SBML_DOTSBML_DOT__peg.1755, 1613__SBML_DOTSBML_DOT__peg.847, 1613__SBML_DOTSBML_DOT__peg.1759, 1613__SBML_DOTSBML_DOT__peg.2305, 1613__SBML_DOTSBML_DOT__peg.2325, 1613__SBML_DOTSBML_DOT__peg.1547, 1613__SBML_DOTSBML_DOT__peg.1548, 1613__SBML_DOTSBML_DOT__peg.2335, 1613__SBML_DOTSBML_DOT__peg.2236, 1613__SBML_DOTSBML_DOT__peg.1199, 1613__SBML_DOTSBML_DOT__peg.1579, 1613__SBML_DOTSBML_DOT__peg.645, 1613__SBML_DOTSBML_DOT__peg.1180